De Novo Triacylglycerol Biosynthesis TG(i-20:0/i-20:0/i-18:0) (SMP0111265, PW112308)

Organism: Bos taurus
Category: Metabolite Pathway / Metabolic
Propagated by homology from SMP0040615

Steps:
1. NADH + Dihydroxyacetone phosphate + Hydrogen Ion => NAD + Glycerol 3-phosphate; catalysed by Glycerol-3-phosphate dehydrogenase [NAD(+)], cytoplasmic (GPD1)
2. Isoeicosanoyl-CoA + Glycerol 3-phosphate => Coenzyme A + LPA(i-20:0/0:0); catalysed by Dihydroxyacetone phosphate acyltransferase (GNPAT)
3. Transport: LPA(i-20:0/0:0) [Mitochondrial Outer Membrane] => LPA(i-20:0/0:0) [Endoplasmic Reticulum Membrane]
4. LPA(i-20:0/0:0) + Isoeicosanoyl-CoA => Coenzyme A + PA(i-20:0/i-20:0); catalysed by 1-acyl-sn-glycerol-3-phosphate acyltransferase alpha (AGPAT1)
5. Water + PA(i-20:0/i-20:0) => DG(i-20:0/i-20:0/0:0) + Phosphate; catalysed by Lipin 1 (LPIN1)
6. DG(i-20:0/i-20:0/0:0) + Isooctadecanoyl-CoA => Coenzyme A + TG(i-20:0/i-20:0/i-18:0); catalysed by Diacylglycerol O-acyltransferase 1 (DGAT1)

Linked pathways:
Glycolysis via Dihydroxyacetone phosphate

Proteins:
Glycerol-3-phosphate dehydrogenase [NAD(+)], cytoplasmic (GPD1, Q5EA88); Dihydroxyacetone phosphate acyltransferase (GNPAT, A4IF87); Lipin 1 (LPIN1, E1BPE8); Diacylglycerol O-acyltransferase 1 (DGAT1, Q8MK44); 1-acyl-sn-glycerol-3-phosphate acyltransferase alpha (AGPAT1, Q95JH2)

Metabolites:
Coenzyme A; DG(i-20:0/i-20:0/0:0); Dihydroxyacetone phosphate; Glycerol 3-phosphate; Hydrogen Ion; Isoeicosanoyl-CoA; Isooctadecanoyl-CoA; LPA(i-20:0/0:0); NAD; NADH; PA(i-20:0/i-20:0); Phosphate; TG(i-20:0/i-20:0/i-18:0); Water

Summary:
A triglyceride (TG, triacylglycerol, TAG, or triacylglyceride) is an ester derived from glycerol and three fatty acids. Triglycerides are the main constituents of body fat in humans and other animals, as well as vegetable fat. They are also present in the blood to enable the bidirectional transference of adipose fat and blood glucose from the liver, and are a major component of human skin oils (Wikipedia). De novo biosynthesis of triglycerides is also known as the phosphatidic acid pathway, and it is mainly associated with the liver and adipose tissue. All membrane-localized enzymes are coloured dark green in the image. First, dihydroxyacetone phosphate (or glycerone phosphate) from glycolysis is used by the cytosolic enzyme glycerol-3-phosphate dehydrogenase [NAD(+)] to synthesize sn-glycerol 3-phosphate. Second, the mitochondrial outer membrane enzyme glycerol-3-phosphate acyltransferase esterifies an acyl-group to the sn-1 position of sn-glycerol 3-phosphate to form 1-acyl-sn-glycerol 3-phosphate (lysophosphatidic acid or LPA). The next three steps are localized to the endoplasmic reticulum membrane. The enzyme 1-acyl-sn-glycerol-3-phosphate acyltransferase converts LPA into phosphatidic acid (1,2-diacyl-sn-glycerol 3-phosphate) by esterifying an acyl-group to the sn-2 position of the glycerol backbone. Next, magnesium-dependent phosphatidate phosphatase catalyzes the conversion of phosphatidic acid into diacylglycerol. Last, the enzyme diacylglycerol O-acyltransferase synthesizes triacylglycerol from diacylglycerol and a fatty acyl-CoA.

References:
PMID 8944226, PMID 16305752, PMID 11860120, PMID 19393038, PMID 11827942, PMID 12077321